Ubiquinone and other terpenoid-quinone biosynthesis in Homo sapiens
Subsystem of Generic genome-scale metabolic model of Homo sapiens (vttresearch/Comp2GPR), a genome-scale metabolic model of Homo sapiens. It holds 6 reactions and 2 genes.
The model file names no subsystems; reactions are grouped by the subsystem or pathway that their identifiers have in BiGG, VMH, KEGG or MetaCyc, so a group may be only a fragment of its pathway.

1. aromatic 2-oxoacid reductase (4-hydroxyphenylpyruvate) (MAR06782), EC 1.1.1.110, 1.1.1.237
   4-hydroxyphenylpyruvate + H+ + NADH => 4-hydroxyphenyllactate + NAD+  (cytosol)

2. 3-(4-hydroxyphenyl)lactate hydro-lyase (4-coumarate-forming) (MAR06783)
   4-hydroxyphenyllactate => 4-coumarate + H2O  (cytosol)

3. 4-Coumarate:CoA ligase (AMP-forming) (MAR06784), EC 6.2.1.12
   4-coumarate + ATP + CoA => 4-coumaroyl-CoA + AMP + PPi  (cytosol)

4. 4-coumaroyl-CoA oxidation (MAR06785)
   4-coumaroyl-CoA + CoA + H2O + NAD+ => 4-hydroxybenzoyl-CoA + acetyl-CoA + H+ + NADH  (cytosol)

5. solanesyl-diphosphate:4-hydroxybenzoate nonaprenyltransferase (MAR06903), EC 2.5.1.39
   4-hydroxybenzoate + all-trans-decaprenyl-diphosphate => 3-decaprenyl-4-hydroxybenzoate + PPi  (mitochondria)
   Genes: COQ2

6. NADH:phylloquinone oxidoreductase (MAR09722), EC 1.6.5.2
   H+ + NADH + phylloquinone => NAD+ + phylloquinol  (cytosol)
   Genes: NQO1

Genes: COQ2, NQO1